Pentose phosphate pathway - Cellvibrio sp. KY-GH-1
KEGG pathway ceg00030
Organism: Cellvibrio sp. KY-GH-1 (Prokaryotes > Bacteria > other Gammaproteobacteria > Cellvibrio)
Genes are placed on KEGG's reference pathway by orthology. The organism may not use every step.
Class: Metabolism > Carbohydrate metabolism

[Pentose phosphate pathway (Pentose phosphate cycle) (module M00004, complete in this genome)]
(1) beta-D-Glucose 6-phosphate => D-Glucono-1,5-lactone 6-phosphate. beta-D-Glucose 6-phosphate + NADP+ <=> D-Glucono-1,5-lactone 6-phosphate + NADPH + H+ (R02736, EC 1.1.1.363, 1.1.1.49). Catalysed by glucose-6-phosphate 1-dehydrogenase: zwf (D0C16_09000). Alternatively: beta-D-Glucose 6-phosphate + NAD+ <=> D-Glucono-1,5-lactone 6-phosphate + NADH + H+ (R10907, EC 1.1.1.363). Catalysed by glucose-6-phosphate 1-dehydrogenase: zwf.
(2) D-Glucono-1,5-lactone 6-phosphate => 6-Phospho-D-gluconate. D-Glucono-1,5-lactone 6-phosphate + H2O <=> 6-Phospho-D-gluconate (R02035, EC 3.1.1.31). Catalysed by 6-phosphogluconolactonase: pgl (D0C16_08995).
(3) 6-Phospho-D-gluconate => D-Ribulose 5-phosphate. 6-Phospho-D-gluconate + NADP+ <=> D-Ribulose 5-phosphate + CO2 + NADPH + H+ (R01528, EC 1.1.1.44). Catalysed by 6-phosphogluconate dehydrogenase: gnd (D0C16_20430). Alternatively: 6-Phospho-D-gluconate + NAD+ <=> D-Ribulose 5-phosphate + CO2 + NADH + H+ (R10221, EC 1.1.1.343). Catalysed by 6-phosphogluconate dehydrogenase: gnd.
(4) D-Ribulose 5-phosphate <=> D-Xylulose 5-phosphate (R01529, EC 5.1.3.1). Catalysed by ribulose-phosphate 3-epimerase: D0C16_23285.
(5) From the product of step 3: D-Ribulose 5-phosphate <=> D-Ribose 5-phosphate. D-Ribose 5-phosphate <=> D-Ribulose 5-phosphate (R01056, EC 5.3.1.6). Catalysed by ribose 5-phosphate isomerase A: rpiA (D0C16_15145).
(6) D-Ribose 5-phosphate + D-Xylulose 5-phosphate <=> Sedoheptulose 7-phosphate + D-Glyceraldehyde 3-phosphate. Sedoheptulose 7-phosphate + D-Glyceraldehyde 3-phosphate <=> D-Ribose 5-phosphate + D-Xylulose 5-phosphate (R01641, EC 2.2.1.1). Catalysed by transketolase: tkt (D0C16_15270).
(7) Sedoheptulose 7-phosphate + D-Glyceraldehyde 3-phosphate <=> D-Erythrose 4-phosphate + D-Fructose 6-phosphate (R08575, EC 2.2.1.2). Catalysed by transaldolase: tal (D0C16_05165).
(8) D-Erythrose 4-phosphate + D-Xylulose 5-phosphate <=> D-Fructose 6-phosphate + D-Glyceraldehyde 3-phosphate. D-Fructose 6-phosphate + D-Glyceraldehyde 3-phosphate <=> D-Erythrose 4-phosphate + D-Xylulose 5-phosphate (R01067, EC 2.2.1.1). Catalysed by transketolase: tkt.
(9) D-Fructose 6-phosphate <=> alpha-D-Glucose 6-phosphate. alpha-D-Glucose 6-phosphate <=> D-Fructose 6-phosphate (R13199, EC 5.3.1.9). Catalysed by glucose-6-phosphate isomerase: D0C16_09010.
(10) alpha-D-Glucose 6-phosphate <=> beta-D-Glucose 6-phosphate (R02739, EC 5.3.1.9). Catalysed by glucose-6-phosphate isomerase: D0C16_09010.

[Entner-Doudoroff pathway, glucose-6P => glyceraldehyde-3P + pyruvate (module M00008, complete in this genome)]
(1) beta-D-Glucose 6-phosphate => D-Glucono-1,5-lactone 6-phosphate. Reaction R02736 (zwf), as in step 1 of module M00004.
(2) D-Glucono-1,5-lactone 6-phosphate => 6-Phospho-D-gluconate. Reaction R02035 (pgl), as in step 2 of module M00004.
(3) 6-Phospho-D-gluconate => 2-Dehydro-3-deoxy-6-phospho-D-gluconate. 6-Phospho-D-gluconate <=> 2-Dehydro-3-deoxy-6-phospho-D-gluconate + H2O (R02036, EC 4.2.1.12). Catalysed by phosphogluconate dehydratase: D0C16_09005.
(4) 2-Dehydro-3-deoxy-6-phospho-D-gluconate <=> D-Glyceraldehyde 3-phosphate + Pyruvate (R05605, EC 4.1.2.14). Catalysed by 2-dehydro-3-deoxyphosphogluconate aldolase / (4S)-4-hydroxy-2-oxoglutarate aldolase: D0C16_02485, eda (D0C16_08990).

[Further reactions]
  D-Fructose 1,6-bisphosphate <=> D-Glyceraldehyde 3-phosphate. D-Fructose 1,6-bisphosphate <=> Glycerone phosphate + D-Glyceraldehyde 3-phosphate (R01068, EC 4.1.2.13). Catalysed by fructose-bisphosphate aldolase, class II: D0C16_18490.
  D-Ribose 5-phosphate <=> 5-Phospho-alpha-D-ribose 1-diphosphate. ATP + D-Ribose 5-phosphate <=> AMP + 5-Phospho-alpha-D-ribose 1-diphosphate (R01049, EC 2.7.6.1). Catalysed by ribose-phosphate pyrophosphokinase: D0C16_12410.
  2-Dehydro-3-deoxy-D-gluconate => 2-Dehydro-3-deoxy-6-phospho-D-gluconate. ATP + 2-Dehydro-3-deoxy-D-gluconate <=> ADP + 2-Dehydro-3-deoxy-6-phospho-D-gluconate (R01541, EC 2.7.1.45). Catalysed by 2-dehydro-3-deoxygluconokinase: D0C16_02415, D0C16_02480, D0C16_18295.
  D-Fructose 1,6-bisphosphate => D-Fructose 6-phosphate. D-Fructose 1,6-bisphosphate + H2O <=> D-Fructose 6-phosphate + Orthophosphate (R00762, EC 3.1.3.11). Catalysed by fructose-1,6-bisphosphatase I: D0C16_18485.
  alpha-D-Glucose 6-phosphate <=> beta-D-Fructose 6-phosphate (R02740, EC 5.3.1.9). Catalysed by glucose-6-phosphate isomerase: D0C16_09010.
  D-Gluconic acid => 6-Phospho-D-gluconate. ATP + D-Gluconic acid <=> ADP + 6-Phospho-D-gluconate (R01737, EC 2.7.1.12). Catalysed by gluconokinase: D0C16_11995.
  D-Glucono-1,5-lactone => D-Gluconic acid. D-Glucono-1,5-lactone + H2O <=> D-Gluconic acid (R01519, EC 3.1.1.17). Catalysed by gluconolactonase: D0C16_00475, D0C16_02490, D0C16_04725, D0C16_18850.
  alpha-D-Ribose 1-phosphate <=> D-Ribose 5-phosphate (R01057, EC 5.4.2.2). Catalysed by phosphoglucomutase: D0C16_03100; phosphomannomutase / phosphoglucomutase: D0C16_16250.
  D-Glucose => D-Glucono-1,5-lactone. D-Glucose + Ubiquinone <=> D-Glucono-1,5-lactone + Ubiquinol (R06620, EC 1.1.5.2). Catalysed by quinoprotein glucose dehydrogenase: D0C16_03500.

[Modules complete in this genome]
  Glucuronate degradation, glucuronate => pyruvate + glyceraldehyde-3P (M00061)
  Pentose phosphate pathway (Pentose phosphate cycle) (M00004)
  PRPP biosynthesis, ribose-5P => PRPP (M00005)
  Pentose phosphate pathway, oxidative phase, glucose-6P => ribulose-5P (M00006)
  Pentose phosphate pathway, non-oxidative phase, fructose-6P => ribose-5P (M00007)
  Entner-Doudoroff pathway, glucose-6P => glyceraldehyde-3P + pyruvate (M00008)
